Transport, extracellular in Streptococcus agalactiae GB00561 (part 3 of 3)
Subsystem of AGORA2 Streptococcus agalactiae GB00561, a genome-scale metabolic model of Streptococcus agalactiae GB00561, version 2.01. It holds 463 reactions and 126 genes.

304. Glucuronate transport in via proton symport Morphine 6-Glucuronide (MRPHN_6GLCt2)
   H+ [extracellular space] + Morphine 6-Glucuronide [extracellular space] => H+ [cytosol] + Morphine 6-Glucuronide [cytosol]

305. beta-glucuronidase reaction product export Morphine (MRPHNte)
   Morphine [cytosol] => Morphine [extracellular space]

306. Glucuronate transport in via proton symport Metronidazole Beta-D-Glucuronide (MTZ_GLCt2)
   H+ [extracellular space] + Metronidazole Beta-D-Glucuronide [extracellular space] => H+ [cytosol] + Metronidazole Beta-D-Glucuronide [cytosol]

307. beta-glucuronidase reaction product export Metronidazole (MTZte)
   Metronidazole [cytosol] => Metronidazole [extracellular space]

308. Nicotinic acid transport in via ABC transporter (NACabc)
   ATP [cytosol] + H2O [cytosol] + Nicotinate [extracellular space] => ADP [cytosol] + H+ [cytosol] + Nicotinate [cytosol] + phosphate [cytosol]
   Genes: 1154921.3.260.peg

309. Sodium Proton Antiporter (H:Na Is 1:1) (NAt3_1)
   H+ [extracellular space] + Sodium [cytosol] <=> H+ [cytosol] + Sodium [extracellular space]
   Genes: (SAG0330_RS115575 or SAG0330_RS115145) or ((SAG0330_RS115145 or SAG0330_RS115575) and unknown gene)
   MetaNetX MNXR101803

310. Transport of Ammonium ion (NH4tb), EC 3.2.1.18
   Ammonium [extracellular space] <=> Ammonium [cytosol]
   MetaNetX MNXR82602

311. Glucuronate transport in via proton symport Nisoldipine (M5) Glucuronide (NSLDP_M5_GLCt2)
   H+ [extracellular space] + Nisoldipine (M5) Glucuronide [extracellular space] => H+ [cytosol] + Nisoldipine (M5) Glucuronide [cytosol]

312. beta-glucuronidase reaction product export Nisoldipine (M5) (NSLDP_M5te)
   Nisoldipine (M5) [cytosol] => Nisoldipine (M5) [extracellular space]

313. Glucuronate transport in via proton symport Norverapamil Glucuronide (NVERP_GLCt2)
   H+ [extracellular space] + Norverapamil Glucuronide [extracellular space] => H+ [cytosol] + Norverapamil Glucuronide [cytosol]

314. beta-glucuronidase reaction product export Norverapamil (NVERPte)
   Norverapamil [cytosol] => Norverapamil [extracellular space]

315. Glucuronate transport in via proton symport N-Hydroxylated Phenacetin Glucuronide (N_OH_PHTN_GLCt2)
   N-Hydroxylated Phenacetin Glucuronide [extracellular space] + H+ [extracellular space] => N-Hydroxylated Phenacetin Glucuronide [cytosol] + H+ [cytosol]

316. beta-glucuronidase reaction product export N-Hydroxylated Phenacetin (N_OH_PHTNte)
   N-Hydroxylated Phenacetin [cytosol] => N-Hydroxylated Phenacetin [extracellular space]

317. O2 transport in via diffusion (O2t5i)
   O2 [extracellular space] => O2 [cytosol]

318. Glucuronate transport in via proton symport O-Desmethylepigalantamine Glucuronide (ODSM_EGLTMN_GLCt2)
   H+ [extracellular space] + O-Desmethylepigalantamine Glucuronide [extracellular space] => H+ [cytosol] + O-Desmethylepigalantamine Glucuronide [cytosol]

319. beta-glucuronidase reaction product export O-Desmethylepigalantamine (ODSM_EGLTMNte)
   O-Desmethylepigalantamine [cytosol] => O-Desmethylepigalantamine [extracellular space]

320. Glucuronate transport in via proton symport O-Desmethylgalantamine Glucuronide (ODSM_GLTMN_GLCt2)
   H+ [extracellular space] + O-Desmethylgalantamine Glucuronide [extracellular space] => H+ [cytosol] + O-Desmethylgalantamine Glucuronide [cytosol]

321. beta-glucuronidase reaction product export O-Desmethylgalantamine (ODSM_GLTMNte)
   O-Desmethylgalantamine [cytosol] => O-Desmethylgalantamine [extracellular space]

322. Glucuronate transport in via proton symport Etravarine Monohydroxylated Glucuronide (M7) (OH_ETR_GLCt2)
   H+ [extracellular space] + Etravarine Monohydroxylated Glucuronide (M7) [extracellular space] => H+ [cytosol] + Etravarine Monohydroxylated Glucuronide (M7) [cytosol]

323. beta-glucuronidase reaction product export Etravarine Monohydroxylated (M1  M2  M3) (OH_ETRte)
   Etravarine Monohydroxylated (M1, M2, M3) [cytosol] => Etravarine Monohydroxylated (M1, M2, M3) [extracellular space]

324. Glucuronate transport in via proton symport Phenobarbital O-Glucuronide (OH_PBL_GLCt2)
   H+ [extracellular space] + Phenobarbital O-Glucuronide [extracellular space] => H+ [cytosol] + Phenobarbital O-Glucuronide [cytosol]

325. beta-glucuronidase reaction product export P-Hydroxyphenobarbital (OH_PBLte)
   P-Hydroxyphenobarbital [cytosol] => P-Hydroxyphenobarbital [extracellular space]

326. Lead (Pb+2) ABC transporter (PBt)
   ATP [cytosol] + H2O [cytosol] + Lead [cytosol] => ADP [cytosol] + H+ [cytosol] + Lead [extracellular space] + phosphate [cytosol]
   Genes: SAG0330_RS111980 or SAG0330_RS111990
   MetaNetX MNXR94339

327. L-phenylalanine reversible transport via proton symport (PHEt2r)
   H+ [extracellular space] + L-phenylalanine [extracellular space] <=> H+ [cytosol] + L-phenylalanine [cytosol]
   MetaNetX MNXR29122

328. Glucuronate transport in via proton symport 3-(3-Hydroxyphenyl)Propionate Glucuronide (PHPPA_GLCt2)
   H+ [extracellular space] + 3-(3-Hydroxyphenyl)Propionate Glucuronide [extracellular space] => H+ [cytosol] + 3-(3-Hydroxyphenyl)Propionate Glucuronide [cytosol]

329. beta-glucuronidase reaction product export 3-(3-hydroxyphenyl)propionate (PHPPAte)
   p-hydroxyphenylpropionic acid [cytosol] => p-hydroxyphenylpropionic acid [extracellular space]

330. Glucuronate transport in via proton symport Phenacetin Glucuronide (PHTN_GLCt2)
   H+ [extracellular space] + Phenacetin Glucuronide [extracellular space] => H+ [cytosol] + Phenacetin Glucuronide [cytosol]

331. phosphate transport via ABC system (PIabc), EC 3.6.3.27
   ATP [cytosol] + H2O [cytosol] + phosphate [extracellular space] => ADP [cytosol] + H+ [cytosol] + 2 phosphate [cytosol]
   Genes: (SAG0330_RS116900 or SAG0330_RS115945) and (SAG0330_RS116895 or SAG0330_RS115950) and (SAG0330_RS115935 or SAG0330_RS116915 or SAG0330_RS116910) and (SAG0330_RS115940 or SAG0330_RS116905)
   MetaNetX MNXR4293

332. Pantothenate transport via ECF transporter (PNTOabc)
   ATP [cytosol] + H2O [cytosol] + (R)-Pantothenate [extracellular space] => ADP [cytosol] + H+ [cytosol] + phosphate [cytosol] + (R)-Pantothenate [cytosol]

333. Glucuronate transport in via proton symport Probenecid Acyl Beta-D-Glucuronide (PROB_GLCt2)
   H+ [extracellular space] + Probenecid Acyl Beta-D-Glucuronide [extracellular space] => H+ [cytosol] + Probenecid Acyl Beta-D-Glucuronide [cytosol]

334. beta-glucuronidase reaction product export Probenecid (PROBte)
   Probenecid [cytosol] => Probenecid [extracellular space]

335. Glucuronate transport in via proton symport Prontosil Glucuronide (PRONT_GLCt2)
   H+ [extracellular space] + Prontosil Glucuronide [extracellular space] => H+ [cytosol] + Prontosil Glucuronide [cytosol]

336. beta-glucuronidase reaction product export Prontosil (PRONTte)
   Prontosil [cytosol] => Prontosil [extracellular space]

337. Glucuronate transport in via proton symport Propranolol Glucuronide (PROPL_GLCt2)
   H+ [extracellular space] + Propranolol Glucuronide [extracellular space] => H+ [cytosol] + Propranolol Glucuronide [cytosol]

338. beta-glucuronidase reaction product export Propranolol (PROPLte)
   Propranolol [cytosol] => Propranolol [extracellular space]

339. L-proline transport via ABC system (PROabc)
   ATP [cytosol] + H2O [cytosol] + L-proline [extracellular space] => ADP [cytosol] + H+ [cytosol] + phosphate [cytosol] + L-proline [cytosol]
   Genes: SAG0330_RS119615 or SAG0330_RS0111555
   MetaNetX MNXR4453

340. Glucuronate transport in via proton symport Paroxetine Mii Glucuronide (PRX_MII_GLCt2)
   H+ [extracellular space] + Paroxetine Mii Glucuronide [extracellular space] => H+ [cytosol] + Paroxetine Mii Glucuronide [cytosol]

341. beta-glucuronidase reaction product export Paroxetine Mii (PRX_MIIte)
   Paroxetine Mii [cytosol] => Paroxetine Mii [extracellular space]

342. Glucuronate transport in via proton symport Paroxetine Mi Glucuronide (PRX_MI_GLCt2)
   H+ [extracellular space] + Paroxetine Mi Glucuronide [extracellular space] => H+ [cytosol] + Paroxetine Mi Glucuronide [cytosol]

343. beta-glucuronidase reaction product export Paroxetine Mi (PRX_MIte)
   Paroxetine Mi [cytosol] => Paroxetine Mi [extracellular space]

344. Putrescine-ABC transport (PTRCabc), EC 3.6.3.31
   ATP [cytosol] + H2O [cytosol] + Putrescine [extracellular space] => ADP [cytosol] + H+ [cytosol] + phosphate [cytosol] + Putrescine [cytosol]
   Genes: unknown gene and SAG0330_RS118010 and SAG0330_RS118000 and SAG0330_RS118005 and unknown genes and SAG0330_RS118015
   MetaNetX MNXR29076

345. Glucuronate transport in via proton symport pitavastatin-glucuronide (PTVSTGLUCt2)
   H+ [extracellular space] + pitavastatin-glucuronide [extracellular space] => H+ [cytosol] + pitavastatin-glucuronide [cytosol]

346. beta-glucuronidase reaction product export pitavastatin (PTVSTte)
   pitavastatin [cytosol] => pitavastatin [extracellular space]

347. Glucuronate transport in via proton symport pravastatin glucuronide (PVSGLUCt2)
   H+ [extracellular space] + pravastatin glucuronide [extracellular space] => H+ [cytosol] + pravastatin glucuronide [cytosol]

348. beta-glucuronidase reaction product export pravastatin (PVSte)
   pravastatin [cytosol] => pravastatin [extracellular space]

349. Ubiquinone-8 uptake via ABC transporter (Q8abc)
   ATP [cytosol] + H2O [cytosol] + Ubiquinone-8 [extracellular space] => ADP [cytosol] + H+ [cytosol] + phosphate [cytosol] + Ubiquinone-8 [cytosol]

350. Glucuronate transport in via proton symport Lactam N-Glucuronide Of R406 (R406_GLCt2)
   H+ [extracellular space] + Lactam N-Glucuronide Of R406 [extracellular space] => H+ [cytosol] + Lactam N-Glucuronide Of R406 [cytosol]

351. beta-glucuronidase reaction product export R406 (R406te)
   R406 [cytosol] => R406 [extracellular space]

352. Glucuronate transport in via proton symport Glucuronide R529 (R529_GLCt2)
   H+ [extracellular space] + Glucuronide R529 [extracellular space] => H+ [cytosol] + Glucuronide R529 [cytosol]

353. beta-glucuronidase reaction product export R529 (R529te)
   R529 [cytosol] => R529 [extracellular space]

354. beta-glucuronidase reaction product export regorafenib (REGFNBte)
   Regorafenib [cytosol] => Regorafenib [extracellular space]

355. Glucuronate transport in via proton symport Repaglinide Acyl-Beta-D-Glucuronide (REP_GLCt2)
   H+ [extracellular space] + Repaglinide Acyl-Beta-D-Glucuronide [extracellular space] => H+ [cytosol] + Repaglinide Acyl-Beta-D-Glucuronide [cytosol]

356. beta-glucuronidase reaction product export Repaglinide (REPte)
   Repaglinide [cytosol] => Repaglinide [extracellular space]

357. riboflavin transport in via proton symport reversible (RIBFLVt2r)
   H+ [extracellular space] + Riboflavin [extracellular space] <=> H+ [cytosol] + Riboflavin [cytosol]
   Genes: SAG0330_RS112655
   MetaNetX MNXR4624

358. Glucuronate transport in via proton symport SKF 104557 Carbamyl Glucuronide (RPN_104557_CB_GLCt2)
   H+ [extracellular space] + SKF 104557 Carbamyl Glucuronide [extracellular space] => H+ [cytosol] + SKF 104557 Carbamyl Glucuronide [cytosol]

359. beta-glucuronidase reaction product export SKF 104557  (N-Despropyl Ropinirole) (RPN_104557te)
   SKF 104557 (N-Despropyl Ropinirole) [cytosol] => SKF 104557 (N-Despropyl Ropinirole) [extracellular space]

360. Glucuronate transport in via proton symport SKF 96990 Glucuronide (RPN_96990_GLCt2)
   H+ [extracellular space] + SKF 96990 Glucuronide [extracellular space] => H+ [cytosol] + SKF 96990 Glucuronide [cytosol]

361. beta-glucuronidase reaction product export SKF 96990 (RPN_96990te)
   SKF 96990 [cytosol] => SKF 96990 [extracellular space]

362. Glucuronate transport in via proton symport SKF 89124 Glucuronide (RPN_OH_GLCt2)
   H+ [extracellular space] + SKF 89124 Glucuronide [extracellular space] => H+ [cytosol] + SKF 89124 Glucuronide [cytosol]

363. beta-glucuronidase reaction product export Hydroxy Ropinirole (RPN_OHte)
   Hydroxy Ropinirole [cytosol] => Hydroxy Ropinirole [extracellular space]

364. Glucuronate transport in via proton symport rosuvastatin-glucuronide (RSVGLUCt2)
   H+ [extracellular space] + rosuvastatin-glucuronide [extracellular space] => H+ [cytosol] + rosuvastatin-glucuronide [cytosol]

365. beta-glucuronidase reaction product export rosuvastatin (RSVte)
   rosuvastatin [cytosol] => rosuvastatin [extracellular space]

366. Glucuronate transport in via proton symport R-6-Hydroxywarfarin Glucuronate (R_6OH_WARF_GLCt2)
   R-6-Hydroxywarfarin Glucuronate [extracellular space] + H+ [extracellular space] => R-6-Hydroxywarfarin Glucuronate [cytosol] + H+ [cytosol]

367. beta-glucuronidase reaction product export R-6-Hydroxywarfarin (R_6OH_WARFte)
   R-6-Hydroxywarfarin [cytosol] => R-6-Hydroxywarfarin [extracellular space]

368. Glucuronate transport in via proton symport R-7-Hydroxy Warfarin Glucuronate (R_7OH_WARF_GLCt2)
   R-7-Hydroxy Warfarin Glucuronate [extracellular space] + H+ [extracellular space] => R-7-Hydroxy Warfarin Glucuronate [cytosol] + H+ [cytosol]

369. beta-glucuronidase reaction product export R-7-Hydroxywarfarin (R_7OH_WARFte)
   R-7-Hydroxywarfarin [cytosol] => R-7-Hydroxywarfarin [extracellular space]

370. Glucuronate transport in via proton symport R-8-Hydroxywarfarin Glucuronate (R_8OH_WARF_GLCt2)
   R-8-Hydroxywarfarin Glucuronate [extracellular space] + H+ [extracellular space] => R-8-Hydroxywarfarin Glucuronate [cytosol] + H+ [cytosol]

371. beta-glucuronidase reaction product export R-8-Hydroxywarfarin (R_8OH_WARFte)
   R-8-Hydroxywarfarin [cytosol] => R-8-Hydroxywarfarin [extracellular space]

372. salicin transport via PEP:Pyr PTS (SALCpts)
   Phosphoenolpyruvate [cytosol] + Salicin [extracellular space] => Pyruvate [cytosol] + Salicin 6-phosphate [cytosol]
   Genes: (SAG0330_RS121910 or SAG0330_RS120630) and (SAG0330_RS121910 or SAG0330_RS120630) and SAG0330_RS120480 and (SAG0330_RS121910 or SAG0330_RS120630) and unknown gene
   MetaNetX MNXR55898

373. D sorbitol transport via PEPPyr PTS (SBTpts)
   Phosphoenolpyruvate [cytosol] + D-glucitol [extracellular space] => Pyruvate [cytosol] + D-Sorbitol 6-phosphate [cytosol]
   Genes: unknown genes and SAG0330_RS120480
   MetaNetX MNXR4785

374. beta-glucuronidase reaction product export Sb-611855 (Intermediate Of M3) (SB_611855te)
   Sb-611855 (Intermediate Of M3) [cytosol] => Sb-611855 (Intermediate Of M3) [extracellular space]

375. beta-glucuronidase reaction product export Sb_Y (Intermediate Of M4) (SB_Yte)
   Sb_Y (Intermediate Of M4) [cytosol] => Sb_Y (Intermediate Of M4) [extracellular space]

376. Glucuronate transport in via proton symport SCH 488128 (SCH_488128t2)
   H+ [extracellular space] + SCH 488128 [extracellular space] => H+ [cytosol] + SCH 488128 [cytosol]

377. Glucuronate transport in via proton symport SCH 57871 Glucuronide (SCH_57871_GLCt2)
   H+ [extracellular space] + SCH 57871 Glucuronide [extracellular space] => H+ [cytosol] + SCH 57871 Glucuronide [cytosol]

378. beta-glucuronidase reaction product export SCH 57871 (SCH_57871te)
   SCH 57871 [cytosol] => SCH 57871 [extracellular space]

379. L-serine reversible transport via proton symport (SERt2r)
   H+ [extracellular space] + L-serine [extracellular space] <=> H+ [cytosol] + L-serine [cytosol]
   MetaNetX MNXR104352

380. Glucuronate transport in via proton symport Nw 1689 Acyl Glucuronide (SFND_1689_GLCt2)
   H+ [extracellular space] + Nw 1689 Acyl Glucuronide [extracellular space] => H+ [cytosol] + Nw 1689 Acyl Glucuronide [cytosol]

381. beta-glucuronidase reaction product export Nw 1689 (N-Dealkylated Safinamide) (SFND_1689te)
   Nw 1689 (N-Dealkylated Safinamide) [cytosol] => Nw 1689 (N-Dealkylated Safinamide) [extracellular space]

382. Glucuronate transport in via proton symport Sulfathiazole Glucuronide (SFTZ_GLCt2)
   H+ [extracellular space] + Sulfathiazole Glucuronide [extracellular space] => H+ [cytosol] + Sulfathiazole Glucuronide [cytosol]

383. beta-glucuronidase reaction product export Sulfathiazole (SFTZte)
   Sulfathiazole [cytosol] => Sulfathiazole [extracellular space]

384. Glucuronate transport in via proton symport simvastatin-acyl-glucuronide (SIMVGLUCt2)
   H+ [extracellular space] + simvastatin-acyl-glucuronide [extracellular space] => H+ [cytosol] + simvastatin-acyl-glucuronide [cytosol]

385. Glucuronate transport in via proton symport 2-Sulfamoylacetylphenol Glucuronide (SMAP_GLCt2)
   H+ [extracellular space] + 2-Sulfamoylacetylphenol Glucuronide [extracellular space] => H+ [cytosol] + 2-Sulfamoylacetylphenol Glucuronide [cytosol]

386. beta-glucuronidase reaction product export 2-Sulfamoylacetylphenol (SMAPte)
   2-Sulfamoylacetylphenol [cytosol] => 2-Sulfamoylacetylphenol [extracellular space]

387. beta-glucuronidase reaction product export simvastatin dihydroxy acid form (SMVACIDte)
   simvastatin dihydroxy acid form [cytosol] => simvastatin dihydroxy acid form [extracellular space]

388. Glucuronate transport in via proton symport SN38 glucuronide (SN38Gt2)
   H+ [extracellular space] + SN38 glucuronide [extracellular space] => H+ [cytosol] + SN38 glucuronide [cytosol]

389. beta-glucuronidase reaction product export SN-38 (active metabolite of irinotecan) (SN38te)
   SN-38 [cytosol] => SN-38 [extracellular space]

390. sulfate transport in via proton symport (SO4t2)
   H+ [extracellular space] + sulfate [extracellular space] <=> H+ [cytosol] + sulfate [cytosol]
   MetaNetX MNXR4870

391. spermidine transport via ABC system (SPMDabc), EC 3.6.3.31
   ATP [cytosol] + H2O [cytosol] + Spermidine [extracellular space] => ADP [cytosol] + H+ [cytosol] + phosphate [cytosol] + Spermidine [cytosol]
   Genes: unknown genes and SAG0330_RS118015 and SAG0330_RS118005 and SAG0330_RS118000 and SAG0330_RS118010
   MetaNetX MNXR29075

392. Glucuronate transport in via proton symport Sulfinpyrazone Glucuronide (SPZ_GLCt2)
   H+ [extracellular space] + Sulfinpyrazone Glucuronide [extracellular space] => H+ [cytosol] + Sulfinpyrazone Glucuronide [cytosol]

393. Glucuronate transport in via proton symport Sulfinpyrazone Sulfone Glucuronide (SPZ_SFN_GLCt2)
   H+ [extracellular space] + Sulfinpyrazone Sulfone Glucuronide [extracellular space] => H+ [cytosol] + Sulfinpyrazone Sulfone Glucuronide [cytosol]

394. beta-glucuronidase reaction product export Sulfinpyrazone Sulfone (SPZ_SFNte)
   Sulfinpyrazone Sulfone [cytosol] => Sulfinpyrazone Sulfone [extracellular space]

395. beta-glucuronidase reaction product export Sulfinpyrazone (SPZte)
   Sulfinpyrazone [cytosol] => Sulfinpyrazone [extracellular space]

396. Glucuronate transport in via proton symport Sitagliptin M3 (Ether Glucuronide Conjugate Of A Hydroxylated Derivative) (STG_M3t2)
   H+ [extracellular space] + Sitagliptin M3 (Ether Glucuronide Conjugate Of A Hydroxylated Derivative) [extracellular space] => H+ [cytosol] + Sitagliptin M3 (Ether Glucuronide Conjugate Of A Hydroxylated Derivative) [cytosol]

397. Glucuronate transport in via proton symport Sitagliptin M4 (N-Carbomyl Glucuronide Conjugate) (STG_M4t2)
   H+ [extracellular space] + Sitagliptin M4 (N-Carbomyl Glucuronide Conjugate) [extracellular space] => H+ [cytosol] + Sitagliptin M4 (N-Carbomyl Glucuronide Conjugate) [cytosol]

398. beta-glucuronidase reaction product export Sitagliptin (STGte)
   Sitagliptin [cytosol] => Sitagliptin [extracellular space]

399. Succinate transport via diffusion (SUCCt)
   Succinate [cytosol] <=> Succinate [extracellular space]

400. sucrose transport via PEP:Pyr PTS (SUCpts), EC 2.7.1.69
   Phosphoenolpyruvate [cytosol] + Sucrose [extracellular space] => Pyruvate [cytosol] + Sucrose 6-phosphate [cytosol]
   Genes: SAG0330_RS120800 and unknown gene and SAG0330_RS120800 and SAG0330_RS120480
   MetaNetX MNXR4963

401. Glucuronate transport in via proton symport S-4-Hydroxywarfarin Glucuronate (S_4OH_WARF_GLCt2)
   S-4-Hydroxywarfarin Glucuronate [extracellular space] + H+ [extracellular space] => S-4-Hydroxywarfarin Glucuronate [cytosol] + H+ [cytosol]

402. beta-glucuronidase reaction product export S-4-Hydroxywarfarin (S_4OH_WARFte)
   S-4-Hydroxywarfarin [cytosol] => S-4-Hydroxywarfarin [extracellular space]

403. Glucuronate transport in via proton symport S-6-Hydroxywarfarin Glucuronate (S_6OH_WARF_GLCt2)
   S-6-Hydroxywarfarin Glucuronate [extracellular space] + H+ [extracellular space] => S-6-Hydroxywarfarin Glucuronate [cytosol] + H+ [cytosol]

404. beta-glucuronidase reaction product export S-6-Hydroxywarfarin (S_6OH_WARFte)
   S-6-Hydroxywarfarin [cytosol] => S-6-Hydroxywarfarin [extracellular space]

405. Glucuronate transport in via proton symport N-(2-Methyl-3-Chlorophenyl)-Anthranilic Acid (TATt2)
   H+ [extracellular space] + N-(2-Methyl-3-Chlorophenyl)-Anthranilic Acid [extracellular space] => H+ [cytosol] + N-(2-Methyl-3-Chlorophenyl)-Anthranilic Acid [cytosol]

406. Glucuronate transport in via proton symport Troglitazone Glucuronide (TGZ_GLCt2)
   H+ [extracellular space] + Troglitazone Glucuronide [extracellular space] => H+ [cytosol] + Troglitazone Glucuronide [cytosol]

407. beta-glucuronidase reaction product export Troglitazone (TGZte)
   Troglitazone [cytosol] => Troglitazone [extracellular space]

408. thiamine transport via ABC system (THMabc)
   ATP [cytosol] + H2O [cytosol] + Thiamin [extracellular space] => ADP [cytosol] + H+ [cytosol] + phosphate [cytosol] + Thiamin [cytosol]
   Genes: 1154921.3.439.peg
   MetaNetX MNXR5051

409. L-threonine reversible transport via proton symport (THRt2r)
   H+ [extracellular space] + L-threonine [extracellular space] <=> H+ [cytosol] + L-threonine [cytosol]
   MetaNetX MNXR5067

410. beta-glucuronidase reaction product export thiomethyl-sulphoxide-conjugate-acetaminophen (THSACMPte)
   thiomethyl-sulphoxide-conjugate-acetaminophen [cytosol] => thiomethyl-sulphoxide-conjugate-acetaminophen [extracellular space]

411. beta-glucuronidase reaction product export Tolfenamic Acid 1A (TLF_A_1Ate)
   Tolfenamic Acid 1A [cytosol] => Tolfenamic Acid 1A [extracellular space]

412. beta-glucuronidase reaction product export Tolfenamic Acid 1B (TLF_A_1Bte)
   Tolfenamic Acid 1B [cytosol] => Tolfenamic Acid 1B [extracellular space]

413. beta-glucuronidase reaction product export Tolfenamic Acid 1X (TLF_A_1Xte)
   Tolfenamic Acid 1X [cytosol] => Tolfenamic Acid 1X [extracellular space]

414. beta-glucuronidase reaction product export Tolfenamic Acid 2A (TLF_A_2Ate)
   Tolfenamic Acid 2A [cytosol] => Tolfenamic Acid 2A [extracellular space]

415. beta-glucuronidase reaction product export Tolfenamic Acid 2 (TLF_A_2te)
   Tolfenamic Acid 2 [cytosol] => Tolfenamic Acid 2 [extracellular space]

416. beta-glucuronidase reaction product export Tolfenamic Acid 3 (TLF_A_3te)
   Tolfenamic Acid 3 [cytosol] => Tolfenamic Acid 3 [extracellular space]

417. beta-glucuronidase reaction product export Tolfenamic Acid 4 (TLF_A_4te)
   Tolfenamic Acid 4 [cytosol] => Tolfenamic Acid 4 [extracellular space]

418. Glucuronate transport in via proton symport N-(2-Hydroxymethyl-3-Chlorophenyl)-Anthranilic Acid (TLF_A_M1t2)
   H+ [extracellular space] + N-(2-Hydroxymethyl-3-Chlorophenyl)-Anthranilic Acid [extracellular space] => H+ [cytosol] + N-(2-Hydroxymethyl-3-Chlorophenyl)-Anthranilic Acid [cytosol]

419. Glucuronate transport in via proton symport N-(2-Hydroxymethyl-3-Chloro-4-Hydroxyphenyl)-Anthranilic Acid (TLF_A_M2t2)
   H+ [extracellular space] + N-(2-Hydroxymethyl-3-Chloro-4-Hydroxyphenyl)-Anthranilic Acid [extracellular space] => H+ [cytosol] + N-(2-Hydroxymethyl-3-Chloro-4-Hydroxyphenyl)-Anthranilic Acid [cytosol]

420. Glucuronate transport in via proton symport N-(2-Formyl-3-Chlorophenyl) Anthranilic Acid (TLF_A_M3t2)
   H+ [extracellular space] + N-(2-Formyl-3-Chlorophenyl) Anthranilic Acid [extracellular space] => H+ [cytosol] + N-(2-Formyl-3-Chlorophenyl) Anthranilic Acid [cytosol]

421. Glucuronate transport in via proton symport Tolfenamic Acid M4A (TLF_A_M4At2)
   H+ [extracellular space] + Tolfenamic Acid M4A [extracellular space] => H+ [cytosol] + Tolfenamic Acid M4A [cytosol]

422. Glucuronate transport in via proton symport N-(2-Methyl-3- Chloro-4-Hydroxyphenyl)-Anthranilic Acid (TLF_A_M4t2)
   H+ [extracellular space] + N-(2-Methyl-3- Chloro-4-Hydroxyphenyl)-Anthranilic Acid [extracellular space] => H+ [cytosol] + N-(2-Methyl-3- Chloro-4-Hydroxyphenyl)-Anthranilic Acid [cytosol]

423. Glucuronate transport in via proton symport Tolfenamic Acid M5A (TLF_A_M5At2)
   H+ [extracellular space] + Tolfenamic Acid M5A [extracellular space] => H+ [cytosol] + Tolfenamic Acid M5A [cytosol]

424. Glucuronate transport in via proton symport Tolfenamic Acid M5B (TLF_A_M5Bt2)
   H+ [extracellular space] + Tolfenamic Acid M5B [extracellular space] => H+ [cytosol] + Tolfenamic Acid M5B [cytosol]

425. Glucuronate transport in via proton symport N-(2-Carboxy-3-Chlorophenyl)-Anthranilic Acid (TLF_A_M6t2)
   H+ [extracellular space] + N-(2-Carboxy-3-Chlorophenyl)-Anthranilic Acid [extracellular space] => H+ [cytosol] + N-(2-Carboxy-3-Chlorophenyl)-Anthranilic Acid [cytosol]

426. Glucuronate transport in via proton symport N-(2-Methyl-3-Chloro-4-Metoxyphenyl)-Anthranilic Acid (TLF_A_M9t2)
   H+ [extracellular space] + N-(2-Methyl-3-Chloro-4-Metoxyphenyl)-Anthranilic Acid [extracellular space] => H+ [cytosol] + N-(2-Methyl-3-Chloro-4-Metoxyphenyl)-Anthranilic Acid [cytosol]

427. beta-glucuronidase reaction product export Tolfenamic Acid (TLF_Ate)
   Tolfenamic Acid [cytosol] => Tolfenamic Acid [extracellular space]

428. Glucuronate transport in via proton symport Telmisartan Glucuronide (TLMS_GLCt2)
   H+ [extracellular space] + Telmisartan Glucuronide [extracellular space] => H+ [cytosol] + Telmisartan Glucuronide [cytosol]

429. beta-glucuronidase reaction product export Telmisartan (TLMSte)
   Telmisartan [cytosol] => Telmisartan [extracellular space]

430. beta-glucuronidase reaction product export thiomethyl-conjugate-acetaminophen (TMACMPte)
   thiomethyl-conjugate-acetaminophen [cytosol] => thiomethyl-conjugate-acetaminophen [extracellular space]

431. Glucuronate transport in via proton symport Tolcapone N-Acetyl Amino Glucuronide (TOLCP_AC_GLCt2)
   H+ [extracellular space] + Tolcapone N-Acetyl Amino Glucuronide [extracellular space] => H+ [cytosol] + Tolcapone N-Acetyl Amino Glucuronide [cytosol]

432. beta-glucuronidase reaction product export Tolcapone N-Acetyl Amino Metabolite (TOLCP_ACte)
   Tolcapone N-Acetyl Amino Metabolite [cytosol] => Tolcapone N-Acetyl Amino Metabolite [extracellular space]

433. Glucuronate transport in via proton symport Tolcapone Amine Glucuronide (TOLCP_AM_GLCt2)
   H+ [extracellular space] + Tolcapone Amine Glucuronide [extracellular space] => H+ [cytosol] + Tolcapone Amine Glucuronide [cytosol]

434. beta-glucuronidase reaction product export Tolcapone Amine Derivative (TOLCP_AMte)
   Tolcapone Amine Derivative [cytosol] => Tolcapone Amine Derivative [extracellular space]

435. Glucuronate transport in via proton symport Tolcapone 3-Beta-D-Glucuronide (TOLCP_GLCt2)
   H+ [extracellular space] + Tolcapone 3-Beta-D-Glucuronide [extracellular space] => H+ [cytosol] + Tolcapone 3-Beta-D-Glucuronide [cytosol]

436. beta-glucuronidase reaction product export Tolcapone?è (TOLCPte)
   Tolcapone [cytosol] => Tolcapone [extracellular space]

437. beta-glucuronidase reaction product export Tempol Hydroxylamine (TPNOHte)
   Tempol Hydroxylamine [cytosol] => Tempol Hydroxylamine [extracellular space]

438. Glucuronate transport in via proton symport Tempol 1-O-Glucuronide And 4-O-Glucoside (TPNO_1GLC_4Gt2)
   H+ [extracellular space] + Tempol 1-O-Glucuronide And 4-O-Glucoside [extracellular space] => H+ [cytosol] + Tempol 1-O-Glucuronide And 4-O-Glucoside [cytosol]

439. Glucuronate transport in via proton symport Tempol 4-O-Glucuronide (TPNO_4GLCt2)
   H+ [extracellular space] + Tempol 4-O-Glucuronide [extracellular space] => H+ [cytosol] + Tempol 4-O-Glucuronide [cytosol]

440. beta-glucuronidase reaction product export Tempol 4-O-Glucoside (TPNO_4Gte)
   Tempol 4-O-Glucoside [cytosol] => Tempol 4-O-Glucoside [extracellular space]

441. trehalose transport via PEP:Pyr PTS (TREpts), EC 2.7.1.69
   Phosphoenolpyruvate [cytosol] + Trehalose [extracellular space] => Pyruvate [cytosol] + alpha,alpha-Trehalose 6-phosphate [cytosol]
   Genes: unknown gene and SAG0330_RS117450 and SAG0330_RS117450 and SAG0330_RS120480
   MetaNetX MNXR5126

442. L-tryptophan reversible transport via proton symport (TRPt2r)
   H+ [extracellular space] + L-tryptophan [extracellular space] <=> H+ [cytosol] + L-tryptophan [cytosol]
   MetaNetX MNXR5145

443. Glucuronate transport in via proton symport thiomethyl-sulphoxide-acetaminophen-glucuronide (TSACMGLUCt2)
   H+ [extracellular space] + thiomethyl-sulphoxide-acetaminophen-glucuronide [extracellular space] => H+ [cytosol] + thiomethyl-sulphoxide-acetaminophen-glucuronide [cytosol]

444. uracil transport in via proton symport (URAt2)
   H+ [extracellular space] + uracil [extracellular space] => H+ [cytosol] + uracil [cytosol]
   Genes: WP_000174081.1 or SAG0330_RS117850

445. L-valine transport via ABC system (VALabc)
   ATP [cytosol] + H2O [cytosol] + L-valine [extracellular space] => ADP [cytosol] + H+ [cytosol] + phosphate [cytosol] + L-valine [cytosol]
   Genes: 1154921.3.236_24.peg or 1154921.3.237_25.peg or 1154921.3.238_26.peg or 1154921.3.239_23.peg or 1154921.3.240_22.peg
   MetaNetX MNXR5322

446. L-Valine Transport via Diffusion (Extracellular to Cytosol) (VALtec)
   L-valine [extracellular space] <=> L-valine [cytosol]
   Genes: 1154921.3.815_29.peg
   MetaNetX MNXR105190

447. L valine transport in via proton symport (VALt2)
   H+ [extracellular space] + L-valine [extracellular space] => H+ [cytosol] + L-valine [cytosol]
   Genes: SAG0330_RS114590 or SAG0330_RS121775

448. L-Valine Transport in via Sodium Symport (VALt4)
   Sodium [extracellular space] + L-valine [extracellular space] => Sodium [cytosol] + L-valine [cytosol]
   Genes: 1154921.3.1685_27.peg
   MetaNetX MNXR105189

449. xanthine transport in via proton symport (XANt2)
   H+ [extracellular space] + Xanthine [extracellular space] => H+ [cytosol] + Xanthine [cytosol]
   Genes: 1154921.3.928.peg

450. Major Facilitator(MFS) TCDB:2.A.1.14.6 (r2137)
   Chloride [extracellular space] <=> Chloride [cytosol]
   Genes: SAG0330_RS117670 or SAG0330_RS119375
   MetaNetX MNXR1218

451. Transport of 1,4-Dihydroxy-2-naphthoate, hypothetical reaction (tDHNA)
   1,4-Dihydroxy-2-naphthoate [extracellular space] <=> 1,4-Dihydroxy-2-naphthoate [cytosol]

452. Copper transport via ABC system (Cuabc), EC 3.6.3.4
   ATP [cytosol] + Cu2+ [extracellular space] + H2O [cytosol] => ADP [cytosol] + Cu2+ [cytosol] + H+ [cytosol] + phosphate [cytosol]
   Genes: SAG0330_RS111980 or SAG0330_RS111990 or SAG0330_RS119135 or WP_001245433.1
   MetaNetX MNXR19990

453. Copper export via ATPase (Cut1), EC 3.6.3, 3.6.3.4
   ATP [cytosol] + Cu2+ [cytosol] + H2O [cytosol] => ADP [cytosol] + Cu2+ [extracellular space] + H+ [cytosol] + phosphate [cytosol]
   Genes: SAG0330_RS111990 or SAG0330_RS119135 or SAG0330_RS111980 or WP_001245433.1
   MetaNetX MNXR19990

454. Glucuronate transport in via proton symport Hesperetin 3-O-Glucuronide (Aglycone Of Hesperidin) (HST_3_GLCt2)
   H+ [extracellular space] + Hesperetin 3-O-Glucuronide (Aglycone Of Hesperidin) [extracellular space] => H+ [cytosol] + Hesperetin 3-O-Glucuronide (Aglycone Of Hesperidin) [cytosol]

455. beta-glucuronidase reaction product export Hesperetin 3-O-Glucuronide (Aglycone Of Hesperidin) (HST_3_GLCte)
   Hesperetin 3-O-Glucuronide (Aglycone Of Hesperidin) [cytosol] => Hesperetin 3-O-Glucuronide (Aglycone Of Hesperidin) [extracellular space]

456. Glucuronate transport in via proton symport Hesperetin 7-O-Glucuronide (Aglycone Of Hesperidin) (HST_7_GLCt2)
   H+ [extracellular space] + Hesperetin 7-O-Glucuronide (Aglycone Of Hesperidin) [extracellular space] => H+ [cytosol] + Hesperetin 7-O-Glucuronide (Aglycone Of Hesperidin) [cytosol]

457. beta-glucuronidase reaction product export Hesperetin 7-O-Glucuronide (Aglycone Of Hesperidin) (HST_7_GLCte)
   Hesperetin 7-O-Glucuronide (Aglycone Of Hesperidin) [cytosol] => Hesperetin 7-O-Glucuronide (Aglycone Of Hesperidin) [extracellular space]

458. magnesium transport via ABC system (MG2abc), EC 3.6.3.2
   ATP [cytosol] + H2O [cytosol] + magnesium [extracellular space] => ADP [cytosol] + H+ [cytosol] + magnesium [cytosol] + phosphate [cytosol]
   MetaNetX MNXR3513

459. magnesium transport in/out via permease (no H+) (MGt5)
   magnesium [cytosol] <=> magnesium [extracellular space]
   Genes: (QOR44_RS04195 or WP_000812121.1) or (SAG0330_RS120225 or SAG0330_RS116215 or SAG0330_RS120870)
   MetaNetX MNXR3516

460. D-ribose transport out via ABC system (RIBABCte)
   ATP [cytosol] + H2O [cytosol] + D-ribose [cytosol] => ADP [cytosol] + H+ [cytosol] + phosphate [cytosol] + D-ribose [extracellular space]
   Genes: SAG0330_RS114160 and SAG0330_RS114155 and SAG0330_RS114165 and SAG0330_RS114170
   MetaNetX MNXR69860

461. D-ribose transport via ABC system (RIBabc), EC 3.6.3.17
   ATP [cytosol] + H2O [cytosol] + D-ribose [extracellular space] => ADP [cytosol] + H+ [cytosol] + phosphate [cytosol] + D-ribose [cytosol]
   Genes: SAG0330_RS114170 and SAG0330_RS114160 and SAG0330_RS114165 and SAG0330_RS114155
   MetaNetX MNXR69860

462. Glucuronate transport in via proton symport N-(2-Methyl-3-Chloro-5-Hydroxyphenyl)-Anthranilic Acid (TLF_A_M5t2)
   H+ [extracellular space] + N-(2-Methyl-3-Chloro-5-Hydroxyphenyl)-Anthranilic Acid [extracellular space] => H+ [cytosol] + N-(2-Methyl-3-Chloro-5-Hydroxyphenyl)-Anthranilic Acid [cytosol]

463. beta-glucuronidase reaction product export N-(2-Methyl-3-Chloro-5-Hydroxyphenyl)-Anthranilic Acid (TLF_A_M5te)
   N-(2-Methyl-3-Chloro-5-Hydroxyphenyl)-Anthranilic Acid [cytosol] => N-(2-Methyl-3-Chloro-5-Hydroxyphenyl)-Anthranilic Acid [extracellular space]